C_acetobutylicum (DriesClose/Validation-PaRMMoSaHN): folate transformations I
Organism: an organism or community that the file does not name
9 reactions and 5 genes.

- NADP + 5-10-Methylenetetrahydrofolate <=> NADPH + 5-10-Methenyltetrahydrofolate in the cytosol. 5,10-methylenetetrahydrofolate:NADP+ oxidoreductase (EC 1.5.1.5), encoded by BCPNCO_10700. KEGG R01220; MetaNetX MNXR101749.
- H2O + 5-10-Methenyltetrahydrofolate <=> H+ + 10-Formyltetrahydrofolate in the cytosol. 5,10-Methenyltetrahydrofolate 5-hydrolase(decyclizing) (EC 3.5.4.9), encoded by BCPNCO_10700. KEGG R01655; MetaNetX MNXR101748.
- H+ + NADPH + 5-10-Methylenetetrahydrofolate => NADP + 5-Methyltetrahydrofolate in the cytosol. 5-methyltetrahydrofolate:NADP+ oxidoreductase (EC 1.5.1.20, 1.1.1.171), encoded by BCPNCO_01680. KEGG R01224; MetaNetX MNXR101752.
- Homocysteine + 5-Methyltetrahydrofolate => L-Methionine + Tetrahydrofolate in the cytosol. 5-Methyltetrahydrofolate:L-homocysteine S-methyltransferase (EC 2.1.1.13), encoded by BCPNCO_03130. KEGG R00946; MetaNetX MNXR101481.
- ATP + Formate + Tetrahydrofolate => Phosphate + ADP + 10-Formyltetrahydrofolate in the cytosol. Formate:tetrahydrofolate ligase (ADP-forming) (EC 6.3.4.3), encoded by BCPNCO_16350. KEGG R00943; MetaNetX MNXR99672.
- H2O + Glycine + 5-10-Methylenetetrahydrofolate <=> L-Serine + Tetrahydrofolate in the cytosol. 5,10-Methylenetetrahydrofolate:glycine hydroxymethyltransferase (EC 2.1.2.1), encoded by BCPNCO_11595. KEGG R00945; MetaNetX MNXR100142.
- L-Serine + H4MPT => H2O + Glycine + 5,10-Methylenetetrahydromethanopterin in the cytosol. 5,10-methylenetetrahydromethanopterin:glycine hydroxymethyltransferase (EC 2.1.2.1), encoded by BCPNCO_11595.
- H+ + NADH + 5-10-Methylenetetrahydrofolate => NAD + 5-Methyltetrahydrofolate in the cytosol. 5-methyltetrahydrofolate:NAD+ oxidoreductase (EC 1.5.1.20, 1.1.1.171), encoded by BCPNCO_01680. KEGG R07168; MetaNetX MNXR101751.
- 5-Methyltetrahydropteroyltri-L-glutamate + Selenohomocysteine <=> Tetrahydropteroyltri-L-glutamate + Selenomethionine in the cytosol. 5-methyltetrahydropteroyltri-L-glutamate:L-selenohomocysteine Se-methyltransferase (EC 2.1.1.13), encoded by BCPNCO_03130.